# Mannose type O-glycan biosynthesis - Thermosynechococcus sp. CL-1
KEGG pathway thec00515
Organism: Thermosynechococcus sp. CL-1 (Prokaryotes > Bacteria > Cyanobacteriota > Thermosynechococcus)
Derived from the reference map by orthology, which does not show that the pathway is active here.
Only part of this genome's gene assignments is listed here.
Class: Metabolism > Glycan biosynthesis and metabolism

Reactions
  Dolichyl phosphate D-mannose + [Protein]-L-serine => (Man)1 (Ser/Thr)1. Dolichyl phosphate D-mannose + [Protein]-L-serine <=> Dolichyl phosphate + G13027 (R07620, EC 2.4.1.109). Catalysed by dolichyl-phosphate-mannose-protein mannosyltransferase: FFX45_12555.
